AGORA 1.03 Coprobacillus sp. 29_1: Glutamate metabolism
Organism: Coprobacillus sp. 29_1
5 reactions and 4 genes.

1. glutamate racemase, EC 5.1.1.3
   D-Glutamate <-> L-glutamate(1-)  (cytosol)
   Genes: 469596.3.peg.2562

2. Glutamine Synthetase, EC 6.3.1.2
   ATP + L-glutamate(1-) + Ammonium -> ADP + L-glutamine + proton + hydrogenphosphate  (cytosol)
   Genes: 469596.3.peg.597

3. L-Glutamate:NADP+ oxidoreductase (transaminating)
   2 L-glutamate(1-) + Nicotinamide adenine dinucleotide phosphate <-> 2-Oxoglutarate + L-glutamine + proton + Nicotinamide adenine dinucleotide phosphate - reduced  (cytosol)
   Genes: 469596.3.peg.2987

4. glutamate dehydrogenase (NADP), EC 1.4.1.13, 1.4.1.3, 1.4.1.4
   L-glutamate(1-) + Water + Nicotinamide adenine dinucleotide phosphate <-> 2-Oxoglutarate + proton + Nicotinamide adenine dinucleotide phosphate - reduced + Ammonium  (cytosol)
   Genes: 469596.3.peg.975

5. glutamate synthase (NADPH), EC 1.4.1.13
   2-Oxoglutarate + L-glutamine + proton + Nicotinamide adenine dinucleotide phosphate - reduced -> 2 L-glutamate(1-) + Nicotinamide adenine dinucleotide phosphate  (cytosol)
   Genes: 469596.3.peg.2987

Genes: 469596.3.peg.597, 469596.3.peg.975, 469596.3.peg.2987, 469596.3.peg.2562